AGORA2 Salmonella enterica subsp enterica serovar Newport str CVM 35199: Miscellaneous
Organism: Salmonella enterica subsp enterica serovar Newport str CVM 35199
19 reactions and 31 genes.

1. ADP:alpha-D-aldose-1-phosphate adenylyltransferase (AAPAT)
   ADP + beta-L-Aldose 1-phosphate <-> ADP-aldose + phosphate  (cytosol)
   Genes: WP_001092256.1

2. Amide hydrolase (AMDH)
   Amide + H2O <-> R total + Ammonium  (cytosol)
   Genes: SEEN199_RS25465 or WP_000800208.1

3. cyclic 2,3-diphosphoglycerate synthase (CSDPGS)
   2,3-bisphosphonato-D-glycerate(5-) + ATP + H+ <-> ADP + Cyclic 2,3-bisphospho-D-glycerate + phosphate  (cytosol)
   Genes: WP_001219244.1 or SEEN199_RS29210

4. D-Glyceraldehyde 3-phosphate phosphatase (GLYALDPP)
   L-arginine + Glyceraldehyde 3-phosphate <-> H+ + L-N2-(2-Carboxyethyl)arginine + phosphate  (cytosol)
   Genes: WP_000357288.1 or SEEN199_RS32220

5. Carboxylic Acid Dissociation (H2CO3D), EC 4.2.1.1
   CO2 + H2O <-> H+ + Bicarbonate  (cytosol)
   Genes: SEEN199_RS44775 or WP_000651591.1
   MetaNetX MNXR2856

6. Peptidylproline Cis-Trans-Isomerase (HMR_9492), EC 5.2.1.8
   Peptidylproline-(Omega=0) <-> Peptidylproline-(Omega=180)  (cytosol)
   Genes: WP_000969420.1 or WP_000861341.1
   Rhea 16240; KEGG R04273

7. Histone Acetyltransferase (HMR_9495), EC 2.3.1.48
   Histone-N6-Acetyl-L-Lysine + CoA <-> Histone-L-Lysine + Acetyl-CoA  (cytosol)
   Genes: WP_000965732.1
   Rhea 21995; KEGG R03552

8. S-Adenosyl-L-Methionine:tRNA Guanine N7-Methyltransferase; (HMR_9520), EC 2.1.1.33
   tRNA-Containing-N7-Methylguanine + S-Adenosyl-L-homocysteine + H+ <-> tRNA-Guanine + S-Adenosyl-L-methionine  (cytosol)
   Genes: WP_000167562.1
   Rhea 42711; KEGG R00600

9. S-Adenosyl-L-Methionine:2- (3-Carboxy-3-Aminopropyl)-L-Histidine Methyltransferase (HMR_9549), EC 2.1.1.98
   Peptide-2-[3-Carboxy-3-(Methylammonio)Propyl]-L-Histidine + S-Adenosyl-L-homocysteine + H+ <-> Peptide-2-(3-Carboxy-3-Aminopropyl)-L-Histidine + S-Adenosyl-L-methionine  (cytosol)
   Genes: WP_000068738.1
   Rhea 36422; KEGG R04481

10. Aminoacyl-tRNA Aminoacylhydrolase (HMR_9522), EC 3.1.1.29
   N-Substituted-Aminoacyl-tRNA + H2O -> N-Substituted-Amino-Acid + tRNA  (cytosol)
   Genes: SEEN199_RS24360
   Rhea 54451; KEGG R04238

11. 2-Oxo-acid carboxy-lyase (OACL)
   2-Oxocarboxylate + H+ <-> Aldehyde + CO2  (cytosol)
   Genes: SEEN199_RS30595

12. primary_alcohol:NAD+ oxidoreductase (POHNADOR)
   Primary alcohol + NAD+ <-> Aldehyde + H+ + NADH  (cytosol)
   Genes: SEEN199_RS39845 or WP_000864928.1 or WP_000152557.1 or SEEN199_RS28775 or SEEN199_RS37280 or SEEN199_RS38155

13. alcohol:NAD+ oxidoreductase (OHNADOR)
   2-Hydroxymethylnaphthalene + NAD+ <-> 2-Naphthaldehyde + H+ + NADH  (cytosol)
   Genes: SEEN199_RS28775 or WP_000152557.1 or SEEN199_RS39845 or WP_000864928.1 or SEEN199_RS37280 or SEEN199_RS38155

14. alcohol:NAD+ oxidoreductase (OHOR)
   1-Hydroxymethylnaphthalene + NAD+ <-> 1-Naphthaldehyde + H+ + NADH  (cytosol)
   Genes: WP_000864928.1 or SEEN199_RS39845 or WP_000152557.1 or SEEN199_RS28775 or SEEN199_RS38155 or SEEN199_RS37280

15. Orthophosphoric-monoester phosphohydrolase (alkaline optimum) (OPMEPH)
   H2O + Phosphate monoester <-> H+ + alcohol + phosphate  (cytosol)
   Genes: WP_000985583.1 or WP_000217910.1

16. NAD+:peptide-diphthamide N-(ADP-D-ribosyl)transferase (PDT)
   NAD+ + Peptide diphthamide <-> H+ + Nicotinamide + Peptide N-(ADP-D-ribosyl)diphthamide  (cytosol)
   Genes: SEEN199_RS39390 or WP_000477838.1

17. [Acetyl-CoA carboxylase] phosphate phosphohydrolase (PPH)
   [Acetyl-CoA carboxylase] phosphate + H2O <-> [Acetyl-CoA carboxylase] + H+ + phosphate  (cytosol)
   Genes: WP_000482224.1

18. Peroxidase (Multiple Substrates) (PRDX), EC 1.11.1.21, 1.11.1.6, 1.11.1.7
   Hydrogen peroxide + methanol -> formaldehyde + 2 H2O  (cytosol)
   Genes: (SEEN199_RS45850 or WP_000019103.1 or SEEN199_RS25400) or (WP_000244731.1 or SEEN199_RS25400)
   Rhea 30694; KEGG R00602; MetaNetX MNXR103159

19. Secondary_alcohol:NAD+ oxidoreductase (SOHOR)
   Secondary alcohol + NAD+ <-> H+ + Ketone + NADH  (cytosol)
   Genes: SEEN199_RS37280 or SEEN199_RS38155 or SEEN199_RS39845 or WP_000864928.1 or SEEN199_RS28775 or WP_000152557.1